One subsystem of Automatically generated from KEGG database (SysBioChalmers/RAVEN), a genome-scale metabolic model of an organism or community that the file does not name: 34 reactions.

1. (9S,13S)-10,11-dihydro-12-oxo-15-phytoenoate:NADP+ 4-oxidoreductasee, EC 1.3.1.42
   NADP + OPC-8:0 ⇌ NADPH + H+ + 12-OPDA

2. (9Z)-(13S)-12,13-epoxyoctadeca-9,11,15-trienoate isomerase, EC 5.3.99.6
   12,13(S)-EOT ⇌ 12-OPDA

3. S-adenosyl-L-methionine:jasmonate O-methyltransferase, EC 2.1.1.141
   S-Adenosyl-L-methionine + Jasmonate ⇌ S-Adenosyl-homocysteine + Methyl jasmonate

4. rxn07649, EC 3.1.1.4
   H2O + Lecithin ⇌ 2-Lysolecithin + Linolenate

5. rxn07650, EC 3.1.1.32
   H2O + Lecithin ⇌ 3-Lysolecithin + Linolenate

6. rxn07651, EC 1.14.19.-
   O2 + AH2 + Linolenate ⇌ 2 H2O + A + Stearidonic acid

7. rxn07654, EC 1.13.11.12
   O2 + Linolenate ⇌ 9(S)-HPOT

8. rxn07655, EC 4.2.1.92
   9(S)-HPOT ⇌ H2O + 9,10-EOT

9. rxn07656
   9,10-EOT ⇌ 10-OPDA

10. (8E)-9-[(1E,3Z,6Z)-nona-1,3,6-trien-1-yloxy]non-8-enoate synthase, EC 4.2.1.121
   9(S)-HPOT ⇌ H2O + Colnelenic acid

11. rxn07658
   9(S)-HPOT ⇌ 9-Oxononanoic acid + 3,6-Nonadienal

12. rxn07659, EC 1.13.11.12
   O2 + Linolenate ⇌ 13(S)-HPOT

13. (9Z,11E,15Z)-(13S)-hydroperoxyoctadeca-9,11,15-trienoate 12,13-hydro-lyase [(9Z,15Z)-(13S)-12,13-epoxyoctadeca-9,11,15-trienoate-forming], EC 4.2.1.92
   13(S)-HPOT ⇌ H2O + 12,13(S)-EOT

14. R12140
   H2O + 12,13(S)-EOT ⇌ C21923
   Note: Spontaneous reaction

15. R12141, EC 1.3.1.-
   NADPH + H+ + C21923 ⇌ NADP + C21924

16. rxn07660
   13(S)-HPOT ⇌ 3-Hexenal + 12-Oxo-9(Z)-dodecenoic acid

17. 3-hexenol:NAD+ oxidoreductase, EC 1.1.1.1
   NADH + H+ + 3-Hexenal ⇌ NAD + 3-Hexenol

18. acetyl-CoA:(3Z)-hex-3-en-1-ol acetyltransferase, EC 2.3.1.195
   Acetyl-CoA + 3-Hexenol ⇌ CoA + (3Z)-hex-3-en-1-yl acetate

19. rxn07662, EC 5.3.3.-
   12-Oxo-9(Z)-dodecenoic acid ⇌ Traumatin

20. R12775, EC 1.13.11.92
   O2 + Linolenate ⇌ 2(R)-HPOT

21. rxn07677, EC 6.2.1.-
   ATP + CoA + OPC-8:0 ⇌ PPi + AMP + OPC8-CoA

22. rxn07678, EC 1.3.3.6
   FAD + OPC8-CoA ⇌ FADH2 + trans-2-Enoyl-OPC8-CoA

23. rxn07679, EC 4.2.1.17, 4.2.1.74
   3-Hydroxy-OPC8-CoA ⇌ H2O + trans-2-Enoyl-OPC8-CoA

24. rxn07680, EC 1.1.1.35, 1.1.1.211
   NAD + 3-Hydroxy-OPC8-CoA ⇌ NADH + H+ + 3-Oxo-OPC8-CoA

25. rxn07681, EC 2.3.1.16
   Acetyl-CoA + OPC6-CoA ⇌ CoA + 3-Oxo-OPC8-CoA

26. rxn07682, EC 1.3.3.6
   FAD + OPC6-CoA ⇌ FADH2 + trans-2-Enoyl-OPC6-CoA

27. rxn07683, EC 4.2.1.17, 4.2.1.74
   3-Hydroxy-OPC6-CoA ⇌ H2O + trans-2-Enoyl-OPC6-CoA

28. rxn07684, EC 1.1.1.35, 1.1.1.211
   NAD + 3-Hydroxy-OPC6-CoA ⇌ NADH + H+ + 3-Oxo-OPC6-CoA

29. rxn07685, EC 2.3.1.16
   Acetyl-CoA + OPC4-CoA ⇌ CoA + 3-Oxo-OPC6-CoA

30. rxn07686, EC 1.3.3.6
   FAD + OPC4-CoA ⇌ FADH2 + trans-2-Enoyl-OPC4-CoA

31. rxn07687, EC 4.2.1.17, 4.2.1.74
   3-Hydroxy-OPC4-CoA ⇌ H2O + trans-2-Enoyl-OPC4-CoA

32. rxn07688, EC 1.1.1.35, 1.1.1.211
   NAD + 3-Hydroxy-OPC4-CoA ⇌ NADH + H+ + 3-Oxo-OPC4-CoA

33. rxn07689, EC 2.3.1.16
   Acetyl-CoA + (+)-7-Isojasmonic acid CoA ⇌ CoA + 3-Oxo-OPC4-CoA

34. rxn07692, EC 3.2.1.-
   H2O + (+)-7-Isojasmonic acid CoA ⇌ CoA + (+)-7-Isojasmonic acid

Subsystem: alpha-Linolenic acid metabolism